akk_GCF_023516715.1 (Zhangjyfree/fast-mic-manuscript): pyruvate fermentation to (R)-acetoin II
Organism: an organism or community that the file does not name
7 reactions and 2 genes.

1. pyruvate:pyruvate acetaldehydetransferase (decarboxylating) (rxn00003_c0), EC 2.2.1.6
   H+ + 2 Pyruvate → CO2 + ALCTT  (cytosol)
   Genes: NZ_JAMGSI010000001_1_463

2. 2-Acetolactate pyruvate-lyase (carboxylating) (rxn02185_c0), EC 2.2.1.6
   ALCTT + TPP ⇌ Pyruvate + 2-Hydroxyethyl-ThPP  (cytosol)
   Genes: NZ_JAMGSI010000001_1_463

3. pyruvate:thiamin diphosphate acetaldehydetransferase (decarboxylating) (rxn00011_c0), EC 2.2.1.6
   H+ + Pyruvate + TPP → CO2 + 2-Hydroxyethyl-ThPP  (cytosol)
   Genes: NZ_JAMGSI010000001_1_463 and NZ_JAMGSI010000002_1_395

4. (S)-2-Aceto-2-hydroxybutanoate pyruvate-lyase (carboxylating) (rxn03194_c0), EC 2.2.1.6
   2-Hydroxyethyl-ThPP + 2-Oxobutyrate ⇌ TPP + 2-Aceto-2-hydroxybutanoate  (cytosol)
   Genes: NZ_JAMGSI010000001_1_463

5. (S)-2-Acetolactate pyruvate-lyase (carboxylating) (rxn15491_c0), EC 2.2.1.6
   TPP + (2S)-2-hydroxy-2-methyl-3-oxobutanoate ⇌ Pyruvate + 2-Hydroxyethyl-ThPP  (cytosol)
   Genes: NZ_JAMGSI010000001_1_463

6. pyruvate:2-oxobutanoate acetaldehydetransferase (decarboxylating) (rxn08043_c0), EC 2.2.1.6
   H+ + Pyruvate + 2-Oxobutyrate → CO2 + 2-Aceto-2-hydroxybutanoate  (cytosol)
   Genes: NZ_JAMGSI010000001_1_463

7. pyruvate:pyruvate acetaldehydetransferase (decarboxylating) (rxn15021_c0), EC 2.2.1.6
   H+ + 2 Pyruvate → CO2 + (2S)-2-hydroxy-2-methyl-3-oxobutanoate  (cytosol)
   Genes: NZ_JAMGSI010000001_1_463

Genes: NZ_JAMGSI010000001_1_463, NZ_JAMGSI010000002_1_395